Glutamate Metabolism in an organism or community that the file does not name
Subsystem of iECOK1_1307 (pascalaldo/bigg_models_data), a genome-scale metabolic model of an organism or community that the file does not name. It holds 6 reactions and 9 genes.

1. glutaminase, EC 1.4.1.13, 1.4.7.1, 3.5.1.2
   L-Glutamine + H2O => Ammonium + L-Glutamate  (periplasm)
   Genes: ECOK1_3345

2. glutamine synthetase, EC 6.3.1.2
   ATP + Ammonium + L-Glutamate => ADP + H+ + L-Glutamine + Phosphate  (cytosol)
   Genes: ECOK1_4341

3. glutaminase, EC 1.4.1.13, 1.4.7.1, 3.5.1.2
   H2O + L-Glutamine => L-Glutamate + Ammonium  (cytosol)
   Genes: ECOK1_1929 or ECOK1_0469 or ECOK1_1671

4. Glutamate Decarboxylase, EC 4.1.1.15
   L-Glutamate + H+ => CO2 + 4-Aminobutanoate  (cytosol)
   Genes: ECOK1_1647

5. glutamate dehydrogenase (NADP), EC 1.4.1.13, 1.4.1.3, 1.4.1.4
   H2O + L-Glutamate + Nicotinamide adenine dinucleotide phosphate <=> Nicotinamide adenine dinucleotide phosphate - reduced + Ammonium + H+ + 2-Oxoglutarate  (cytosol)
   Genes: ECOK1_1881

6. glutamate synthase (NADPH), EC 1.4.1.13
   Nicotinamide adenine dinucleotide phosphate - reduced + L-Glutamine + H+ + 2-Oxoglutarate => 2 L-Glutamate + Nicotinamide adenine dinucleotide phosphate  (cytosol)
   Genes: ECOK1_3633 and ECOK1_3634

Genes: ECOK1_4341, ECOK1_1647, ECOK1_1881, ECOK1_1929, ECOK1_0469, ECOK1_1671, ECOK1_3345, ECOK1_3633, ECOK1_3634